One subsystem of AGORA2 Erysipelotrichaceae nov ERR2221179, a genome-scale metabolic model of Erysipelotrichaceae nov ERR2221179, version 2.01: 5 reactions and 4 genes.

1. N-acetyl-L,L-diaminopimelate deacetylase, EC 3.5.1.47
   H2O + N6-Acetyl-LL-2,6-diaminoheptanedioate <=> LL-2,6-Diaminoheptanedioate + Acetate  (cytosol)
   Genes: ERR2221179.contigs.RAST.CDS.878

2. diaminopimelate epimerase, EC 5.1.1.7
   LL-2,6-Diaminoheptanedioate <=> meso-2,6-Diaminoheptanedioate  (cytosol)
   Genes: ERR2221179.contigs.RAST.CDS.880

3. diaminopimelate decarboxylase, EC 4.1.1.20
   meso-2,6-Diaminoheptanedioate + H+ => CO2 + L-lysine  (cytosol)
   Genes: ERR2221179.contigs.RAST.CDS.1324

4. lysine decarboxylase, EC 4.1.1.18
   H+ + L-lysine => 1,5-Diaminopentane + CO2  (cytosol)
   Genes: ERR2221179.contigs.RAST.CDS.2122

5. L-2-Amino-6-oxopimelate conversion to 2,3,4,5-Tetrahydrodipicolinate (spontaneous)
   L-2-Amino-6-oxopimelate => H2O + H+ + 2,3,4,5-Tetrahydrodipicolinate  (cytosol)

Genes: ERR2221179.contigs.RAST.CDS.878, ERR2221179.contigs.RAST.CDS.1324, ERR2221179.contigs.RAST.CDS.880, ERR2221179.contigs.RAST.CDS.2122

Subsystem: Lysine metabolism